1496.2746.PATRIC.KEGGprot.bhi (csbl/cdifficile_diet_interactions): Citrate cycle (TCA cycle)
Organism: an organism or community that the file does not name
5 reactions and 5 genes.
The model file names no subsystems; reactions are grouped by the subsystem or pathway that their identifiers have in BiGG, VMH, KEGG or MetaCyc, so a group may be only a fragment of its pathway.
Identifiers like cdf:CD630_10030 are KEGG genes, often of other species, which seem to stand in for this genome's matching genes.

- L-Malate ⇌ Fumarate + H2O in the cytosol. Fumarate Hydratase (EC 4.2.1.2), encoded by cdf:CD630_10030 or cdf:CD630_10040.
- Succinate + Q ⇌ QH2 + Fumarate in the cytosol. Complex_II (EC 1.3.5.1), encoded by abae:CL176_02520.
- H2CO3 + ATP + Pyruvate → ADP + Phosphate + Oxaloacetate + H+ in the cytosol. Pyruvic Carboxylase (EC 6.4.1.1), encoded by cdf:CD630_00210.
- Citrate ⇌ H2O + cis-Aconitate in the cytosol. Aconitate Hydratase (EC 4.2.1.3, 4.2.1.4), encoded by cdc:CD196_0782.
- cis-Aconitate + H2O ⇌ Isocitrate in the cytosol. Aconitate Hydratase, Cytoplasmic, Putative / Citrate Hydro-Lyase/Aconitase, Putative (EC 4.2.1.3), encoded by cdc:CD196_0782.

Genes: cdf:CD630_10030, cdf:CD630_10040, cdf:CD630_00210, cdc:CD196_0782, abae:CL176_02520